One subsystem of KBase model GCF_000347595.1, a genome-scale metabolic model of Bibersteinia trehalosi USDA-ARS-USMARC-192: 105 reactions and 21 genes.
The model file names no subsystems; reactions are grouped by the subsystem or pathway that their identifiers have in BiGG, VMH, KEGG or MetaCyc, so a group may be only a fragment of its pathway.

reaction | equation | compartment | EC | gene rule | PMID
Lysophospholipase L1 (2-acylglycerophosphoethanolamine, n-C16:1) (periplasm) | H2O + 1-Acyl-sn-glycero-3-phosphoethanolamine hexadec-9-enoyl ⇌ H+ + Glycerophosphoethanolamine + hexadecenoate | cytosol | 3.1.1.5 | WQG_RS00205 and WQG_RS00220 | -
Lysophospholipase L2 (2-acylglycerophosphoethanolamine, n-C12:0) | H2O + 2-Acyl-sn-glycero-3-phosphoethanolamine dodecanoyl ⇌ H+ + Glycerophosphoethanolamine + ddca | cytosol | 3.1.1.5 | WQG_RS00205 and WQG_RS00220 | -
Lysophospholipase L1 (2-acylglycerophosphoethanolamine, n-C18:1) (periplasm) | H2O + L-2-Lysophosphatidylethanolamine ⇌ H+ + Glycerophosphoethanolamine + octadecenoate | cytosol | 3.1.1.5 | WQG_RS00220 and WQG_RS00205 | -
Lysophospholipase L2 (2-acylglycerophosphoethanolamine, n-C16:0) | H2O + 2-Acyl-sn-glycero-3-phosphoethanolamine (n-C16:0) ⇌ H+ + Palmitate + Glycerophosphoethanolamine | cytosol | 3.1.1.5 | WQG_RS00205 and WQG_RS00220 | -
Lysophospholipase L1 (2-acylglycerophosphotidate, n-C16:0) (periplasm) | H2O + 1-hexadecanoyl-sn-glycerol 3-phosphate ⇌ 2 H+ + Glycerol-3-phosphate + Palmitate | cytosol | 3.1.1.5 | WQG_RS00205 and WQG_RS00220 | -
Lysophospholipase L2 (2-acylglycerophosphotidate, n-C12:0) | H2O + 2-dodecanoyl-sn-glycerol 3-phosphate ⇌ 2 H+ + Glycerol-3-phosphate + ddca | cytosol | 3.1.1.5 | WQG_RS00220 and WQG_RS00205 | -
Lysophospholipase L1 (2-acylglycerophosphotidate, n-C12:0) (periplasm) | H2O + 1-dodecanoyl-sn-glycerol 3-phosphate ⇌ H+ + Glycerol-3-phosphate + ddca | cytosol | 3.1.1.5 | WQG_RS00220 and WQG_RS00205 | -
Lysophospholipase L2 (2-acylglycerophosphotidate, n-C18:1) | H2O + 2-octadec-11-enoyl-sn-glycerol 3-phosphate ⇌ 2 H+ + Glycerol-3-phosphate + octadecenoate | cytosol | 3.1.1.5 | WQG_RS00205 and WQG_RS00220 | -
Lysophospholipase L1 (2-acylglycerophosphotidate, n-C18:1) (periplasm) | H2O + 1-octadec-11-enoyl-sn-glycerol 3-phosphate ⇌ 2 H+ + Glycerol-3-phosphate + octadecenoate | cytosol | 3.1.1.5 | WQG_RS00220 and WQG_RS00205 | -
sn-Glycerol-3-phosphate:NADP+ 2-oxidoreductase | NADP + Glycerol-3-phosphate ⇌ NADPH + H+ + Glycerone-phosphate | cytosol | 1.1.1.94 | WQG_RS02590 | -
sn-Glycerol-3-phosphate:NAD+ 2-oxidoreductase | NAD + Glycerol-3-phosphate ⇌ NADH + H+ + Glycerone-phosphate | cytosol | 1.1.1.8, 1.1.1.94 | WQG_RS02590 | -
sn-Glycerol-3-phosphate:(acceptor) 2-oxidoreductase | FAD + H+ + Glycerol-3-phosphate ⇌ Glycerone-phosphate + FADH2 | cytosol | 1.1.5.3, 1.1.99.5 | WQG_RS08500 or WQG_RS08495 | -
glycerol-3-phosphate acyltransferase (C18:0) | H+ + Glycerol-3-phosphate + Octadecanoyl-ACP → ACP + 1-octadecanoyl-sn-glycerol 3-phosphate | cytosol | 2.3.1.15 | WQG_RS07445 or (WQG_RS02225 and WQG_RS00950) | -
Lysophospholipase L1 (2-acylglycerophosphotidate, n-C18:0) (periplasm) | H2O + 1-octadecanoyl-sn-glycerol 3-phosphate ⇌ H+ + Glycerol-3-phosphate + ocdca | cytosol | 3.1.1.5 | WQG_RS00220 and WQG_RS00205 | -
Phosphatidylglycerol synthase (n-C16:0) | Glycerol-3-phosphate + CDP-1,2-dihexadecanoylglycerol ⇌ CMP + Phosphatidylglycerophosphate dihexadecanoyl | cytosol | 2.7.8.5 | WQG_RS00670 and WQG_RS03460 | -
phosphatidylglycerol phosphate phosphatase (n-C16:0) | H2O + Phosphatidylglycerophosphate dihexadecanoyl → Phosphate + H+ + Phosphatidylglycerol dihexadecanoyl | cytosol | 3.1.3.27 | WQG_RS09045 or WQG_RS07305 | -
Phosphatidylglycerol synthase (n-C18:1) | Glycerol-3-phosphate + CDP-1,2-dioctadec-11-enoylglycerol ⇌ CMP + Phosphatidylglycerophosphate dioctadec-11-enoyl | cytosol | 2.7.8.5 | WQG_RS00670 and WQG_RS03460 | -
phosphatidylglycerol phosphate phosphatase (n-C18:1) | H2O + Phosphatidylglycerophosphate dioctadec-11-enoyl → Phosphate + H+ + Phosphatidylglycerol dioctadec-11-enoyl | cytosol | 3.1.3.27 | WQG_RS09045 or WQG_RS07305 | -
Lysophospholipase L2 (2-acylglycerophosphotidate, n-C18:0) | H2O + 2-octadecanoyl-sn-glycerol 3-phosphate ⇌ 2 H+ + Glycerol-3-phosphate + ocdca | cytosol | 3.1.1.5 | WQG_RS00205 and WQG_RS00220 | -
Lysophospholipase L2 (2-acylglycerophosphotidate, n-C16:1) | H2O + 2-hexadec-9-enoyl-sn-glycerol 3-phosphate ⇌ 2 H+ + Glycerol-3-phosphate + hexadecenoate | cytosol | 3.1.1.5 | WQG_RS00205 and WQG_RS00220 | -
glycerol-3-phosphate acyltransferase (C12:0) | Glycerol-3-phosphate + Dodecanoyl-ACP → ACP + 1-dodecanoyl-sn-glycerol 3-phosphate | cytosol | 2.3.1.15 | WQG_RS07445 or (WQG_RS02225 and WQG_RS00950) | -
1-tetradecanoyl-sn-glycerol 3-phosphate O-acyltransferase (n-C12:0) | H+ + Dodecanoyl-ACP + 1-dodecanoyl-sn-glycerol 3-phosphate → ACP + 1,2-didodecanoyl-sn-glycerol 3-phosphate | cytosol | 2.3.1.51 | WQG_RS00675 and WQG_RS10555 | -
CDP-diacylglycerol synthetase (n-C12:0) | CTP + 1,2-didodecanoyl-sn-glycerol 3-phosphate ⇌ PPi + H+ + CDP-1,2-didodecanoylglycerol | cytosol | 2.7.7.41 | WQG_RS07285 and WQG_RS00680 | -
Phosphatidylserine syntase (n-C12:0) | L-Serine + CDP-1,2-didodecanoylglycerol → CMP + 2 H+ + phosphatidylserine didodecanoyl | cytosol | 2.7.8.8 | WQG_RS02920 | -
Phosphatidylserine decarboxylase (n-C12:0) | 2 H+ + phosphatidylserine didodecanoyl ⇌ CO2 + phosphatidylethanolamine didodecanoyl | cytosol | 4.1.1.65 | WQG_RS10245 | -
Phosphatidylglycerol synthase (n-C12:0) | Glycerol-3-phosphate + CDP-1,2-didodecanoylglycerol ⇌ CMP + Phosphatidylglycerophosphate didodecanoyl | cytosol | 2.7.8.5 | WQG_RS00670 and WQG_RS03460 | -
phosphatidylglycerol phosphate phosphatase (n-C14:0) | H2O + Phosphatidylglycerophosphate didodecanoyl → Phosphate + H+ + Phosphatidylglycerol didodecanoyl | cytosol | 3.1.3.27 | WQG_RS09045 or WQG_RS07305 | -
diacylglycerol kinase (n-C12:0) | ATP + 1,2-Diacyl-sn-glycerol didodecanoyl ⇌ ADP + 1,2-didodecanoyl-sn-glycerol 3-phosphate | cytosol | 2.7.1.107 | WQG_RS06280 | -
Phosphatidylglycerol synthase (n-C18:0) | Glycerol-3-phosphate + CDP-1,2-dioctadecanoylglycerol ⇌ CMP + Phosphatidylglycerophosphate dioctadecanoyl | cytosol | 2.7.8.5 | WQG_RS00670 and WQG_RS03460 | -
phosphatidylglycerol phosphate phosphatase (n-C18:0) | H2O + Phosphatidylglycerophosphate dioctadecanoyl → Phosphate + H+ + Phosphatidylglycerol dioctadecanoyl | cytosol | 3.1.3.27 | WQG_RS09045 or WQG_RS07305 | -
Lysophospholipase L2 (2-acylglycerophosphotidate, n-C16:0) | H2O + 2-hexadecanoyl-sn-glycerol 3-phosphate ⇌ 2 H+ + Glycerol-3-phosphate + Palmitate | cytosol | 3.1.1.5 | WQG_RS00205 and WQG_RS00220 | -
glycerol-3-phosphate acyltransferase (C14:0) | Glycerol-3-phosphate + Myristoyl-ACP → ACP + 1-tetradecanoyl-sn-glycerol 3-phosphate | cytosol | 2.3.1.15 | WQG_RS07445 or (WQG_RS02225 and WQG_RS00950) | -
1-tetradecanoyl-sn-glycerol 3-phosphate O-acyltransferase (n-C14:0) | H+ + Myristoyl-ACP + 1-tetradecanoyl-sn-glycerol 3-phosphate → ACP + 1,2-ditetradecanoyl-sn-glycerol 3-phosphate | cytosol | 2.3.1.51 | WQG_RS00675 and WQG_RS10555 | -
CDP-diacylglycerol synthetase (n-C14:0) | CTP + 1,2-ditetradecanoyl-sn-glycerol 3-phosphate ⇌ PPi + H+ + CDP-1,2-ditetradecanoylglycerol | cytosol | 2.7.7.41 | WQG_RS07285 and WQG_RS00680 | -
Phosphatidylserine syntase (n-C14:0) | L-Serine + CDP-1,2-ditetradecanoylglycerol → CMP + 2 H+ + phosphatidylserine ditetradecanoyl | cytosol | 2.7.8.8 | WQG_RS02920 | -
Phosphatidylserine decarboxylase (n-C14:0) | 2 H+ + phosphatidylserine ditetradecanoyl ⇌ CO2 + phosphatidylethanolamine ditetradecanoyl | cytosol | 4.1.1.65 | WQG_RS10245 | -
Phosphatidylglycerol synthase (n-C14:0) | Glycerol-3-phosphate + CDP-1,2-ditetradecanoylglycerol ⇌ CMP + Phosphatidylglycerophosphate ditetradecanoyl | cytosol | 2.7.8.5 | WQG_RS00670 and WQG_RS03460 | -
phosphatidylglycerol phosphate phosphatase (n-C14:0) | H2O + Phosphatidylglycerophosphate ditetradecanoyl → Phosphate + H+ + Phosphatidylglycerol ditetradecanoyl | cytosol | 3.1.3.27 | WQG_RS09045 or WQG_RS07305 | -
diacylglycerol kinase (n-C14:0) | ATP + 1,2-Diacyl-sn-glycerol ditetradecanoyl ⇌ ADP + 1,2-ditetradecanoyl-sn-glycerol 3-phosphate | cytosol | 2.7.1.107 | WQG_RS06280 | -
Lysophospholipase L1 (2-acylglycerophosphotidate, n-C14:0) (periplasm) | H2O + 1-tetradecanoyl-sn-glycerol 3-phosphate ⇌ H+ + Glycerol-3-phosphate + Myristic acid | cytosol | 3.1.1.5 | WQG_RS00220 and WQG_RS00205 | -
glycerol-3-phosphate acyltransferase (C18:1) | 2 H+ + Glycerol-3-phosphate + Octadecenoyl-ACP → ACP + 1-octadec-11-enoyl-sn-glycerol 3-phosphate | cytosol | 2.3.1.15 | WQG_RS07445 or (WQG_RS02225 and WQG_RS00950) | -
1-octadec-7-enoyl-sn-glycerol 3-phosphate O-acyltransferase (n-C18:1) | H+ + Octadecenoyl-ACP + 1-octadec-11-enoyl-sn-glycerol 3-phosphate → ACP + 1,2-dioctadec-11-enoyl-sn-glycerol 3-phosphate | cytosol | 2.3.1.51 | WQG_RS00675 and WQG_RS10555 | -
diacylglycerol kinase (n-C18:1) | ATP + 1,2-Diacyl-sn-glycerol dioctadec-11-enoyl ⇌ ADP + 1,2-dioctadec-11-enoyl-sn-glycerol 3-phosphate | cytosol | 2.7.1.107 | WQG_RS06280 | -
CDP-diacylglycerol synthetase (n-C18:1) | CTP + 1,2-dioctadec-11-enoyl-sn-glycerol 3-phosphate ⇌ PPi + H+ + CDP-1,2-dioctadec-11-enoylglycerol | cytosol | 2.7.7.41 | WQG_RS07285 and WQG_RS00680 | -
Phosphatidylserine syntase (n-C18:1) | L-Serine + CDP-1,2-dioctadec-11-enoylglycerol → CMP + 2 H+ + phosphatidylserine dioctadec-11-enoyl | cytosol | 2.7.8.8 | WQG_RS02920 | -
Phosphatidylserine decarboxylase (n-C18:1) | 2 H+ + phosphatidylserine dioctadec-11-enoyl ⇌ CO2 + phosphatidylethanolamine dioctadec-11-enoyl | cytosol | 4.1.1.65 | WQG_RS10245 | -
Phosphatidylglycerol synthase (n-C14:1) | Glycerol-3-phosphate + CDP-1,2-ditetradec-7-enoylglycerol ⇌ CMP + Phosphatidylglycerophosphate ditetradec-7-enoyl | cytosol | 2.7.8.5 | WQG_RS00670 and WQG_RS03460 | -
phosphatidylglycerol phosphate phosphatase (n-C14:1) | H2O + Phosphatidylglycerophosphate ditetradec-7-enoyl → Phosphate + H+ + Phosphatidylglycerol ditetradec-7-enoyl | cytosol | 3.1.3.27 | WQG_RS09045 or WQG_RS07305 | -
CTP:sn-glycerol-3-phosphate cytidylyltransferase | CTP + Glycerol-3-phosphate ⇌ PPi + CDPglycerol | cytosol | 2.7.7.39 | WQG_RS02150 | -
Lysophospholipase L2 (2-acylglycerophosphotidate, n-C14:0) | H2O + 2-tetradecanoyl-sn-glycerol 3-phosphate ⇌ 2 H+ + Glycerol-3-phosphate + Myristic acid | cytosol | 3.1.1.5 | WQG_RS00220 and WQG_RS00205 | -
glycerol-3-phosphate acyltransferase (C14:1) | 2 H+ + Glycerol-3-phosphate + Tetradecenoyl-ACP → ACP + 1-tetradec-7-enoyl-sn-glycerol 3-phosphate | cytosol | 2.3.1.15 | WQG_RS07445 or (WQG_RS00950 and WQG_RS02225) | -
Lysophospholipase L1 (2-acylglycerophosphotidate, n-C14:1) (periplasm) | H2O + 1-tetradec-7-enoyl-sn-glycerol 3-phosphate → 2 H+ + Glycerol-3-phosphate + tetradecenoate | cytosol | 3.1.1.5 | WQG_RS00220 and WQG_RS00205 | -
glycerol-3-phosphate acyltransferase (C16:1) | 2 H+ + Glycerol-3-phosphate + Hexadecenoyl-ACP → ACP + 1-hexadec-9-enoyl-sn-glycerol 3-phosphate | cytosol | 2.3.1.15 | WQG_RS07445 or (WQG_RS02225 and WQG_RS00950) | -
1-hexadec-7-enoyl-sn-glycerol 3-phosphate O-acyltransferase (n-C16:1) | H+ + Hexadecenoyl-ACP + 1-hexadec-9-enoyl-sn-glycerol 3-phosphate → ACP + 1,2-dihexadec-9-enoyl-sn-glycerol 3-phosphate | cytosol | 2.3.1.51 | WQG_RS00675 and WQG_RS10555 | -
CDP-diacylglycerol synthetase (n-C16:1) | CTP + 1,2-dihexadec-9-enoyl-sn-glycerol 3-phosphate ⇌ PPi + H+ + CDP-1,2-dihexadec-9-enoylglycerol | cytosol | 2.7.7.41 | WQG_RS07285 and WQG_RS00680 | -
Phosphatidylserine syntase (n-C16:1) | L-Serine + CDP-1,2-dihexadec-9-enoylglycerol → CMP + 2 H+ + phosphatidylserine dihexadec-9-enoyl | cytosol | 2.7.8.8 | WQG_RS02920 | -
Phosphatidylserine decarboxylase (n-C16:1) | 2 H+ + phosphatidylserine dihexadec-9-enoyl ⇌ CO2 + phosphatidylethanolamine dihexadec-9enoyl | cytosol | 4.1.1.65 | WQG_RS10245 | -
Phosphatidylglycerol synthase (n-C16:1) | Glycerol-3-phosphate + CDP-1,2-dihexadec-9-enoylglycerol ⇌ CMP + Phosphatidylglycerophosphate dihexadec-9-enoyl | cytosol | 2.7.8.5 | WQG_RS00670 and WQG_RS03460 | -
phosphatidylglycerol phosphate phosphatase (n-C16:1) | H2O + Phosphatidylglycerophosphate dihexadec-9-enoyl → Phosphate + H+ + Phosphatidylglycerol dihexadec-9-enoyl | cytosol | 3.1.3.27 | WQG_RS09045 or WQG_RS07305 | -
diacylglycerol kinase (n-C16:1) | ATP + 1,2-Diacyl-sn-glycerol dihexadec-9-enoyl ⇌ ADP + 1,2-dihexadec-9-enoyl-sn-glycerol 3-phosphate | cytosol | 2.7.1.107 | WQG_RS06280 | -
Lysophospholipase L1 (2-acylglycerophosphotidate, n-C16:1) (periplasm) | H2O + 1-hexadec-9-enoyl-sn-glycerol 3-phosphate ⇌ 2 H+ + Glycerol-3-phosphate + hexadecenoate | cytosol | 3.1.1.5 | WQG_RS00205 and WQG_RS00220 | -
glycerol-3-phosphate acyltransferase (C16:0) | 2 H+ + Glycerol-3-phosphate + Palmitoyl-ACP → ACP + 1-hexadecanoyl-sn-glycerol 3-phosphate | cytosol | 2.3.1.15 | WQG_RS07445 or (WQG_RS02225 and WQG_RS00950) | -
1-hexadecanoyl-sn-glycerol 3-phosphate O-acyltransferase (n-C16:0) | H+ + Palmitoyl-ACP + 1-hexadecanoyl-sn-glycerol 3-phosphate → ACP + 1,2-dihexadecanoyl-sn-glycerol 3-phosphate | cytosol | 2.3.1.51 | WQG_RS00675 and WQG_RS10555 | -
diacylglycerol kinase (n-C16:0) | ATP + 1,2-Diacyl-sn-glycerol dihexadecanoyl ⇌ ADP + 1,2-dihexadecanoyl-sn-glycerol 3-phosphate | cytosol | 2.7.1.107 | WQG_RS06280 | -
CDP-diacylglycerol synthetase (n-C16:0) | CTP + 1,2-dihexadecanoyl-sn-glycerol 3-phosphate ⇌ PPi + H+ + CDP-1,2-dihexadecanoylglycerol | cytosol | 2.7.7.41 | WQG_RS00680 and WQG_RS07285 | -
Phosphatidylserine syntase (n-C16:0) | L-Serine + CDP-1,2-dihexadecanoylglycerol → CMP + 2 H+ + phosphatidylserine dihexadecanoyl | cytosol | 2.7.8.8 | WQG_RS02920 | -
Phosphatidylserine decarboxylase (n-C16:0) | 2 H+ + phosphatidylserine dihexadecanoyl ⇌ CO2 + phosphatidylethanolamine dihexadecanoyl | cytosol | 4.1.1.65 | WQG_RS10245 | -
Lysophospholipase L1 (2-acylglycerophosphoglycerol, n-C16:1) (periplasm) | H2O + 1-Acyl-sn-glycero-3-phosphoglycerol hexadec-9-enoyl ⇌ H+ + Glycerophosphoglycerol + hexadecenoate | cytosol | 3.1.1.5 | WQG_RS00220 and WQG_RS00205 | -
Glycerophosphodiester phosphodiesterase (Glycerophosphoglycerol) | H2O + Glycerophosphoglycerol → H+ + Glycerol-3-phosphate + Glycerol | cytosol | 3.1.4.46 | WQG_RS08490 | -
Lysophospholipase L2 (2-acylglycerophosphoglycerol, n-C12:0) | H2O + 2-Acyl-sn-glycero-3-phosphoglycerol dodecanoyl ⇌ H+ + ddca + Glycerophosphoglycerol | cytosol | 3.1.1.5 | WQG_RS00205 and WQG_RS00220 | -
Lysophospholipase L1 (2-acylglycerophosphoethanolamine, n-C12:0) (periplasm) | H2O + 1-Acyl-sn-glycero-3-phosphoethanolamine dodecanoyl ⇌ H+ + Glycerophosphoethanolamine + ddca | cytosol | 3.1.1.5 | WQG_RS00205 and WQG_RS00220 | -
Lysophospholipase L2 (2-acylglycerophosphoethanolamine, n-C18:1) | H2O + 2-Acyl-sn-glycero-3-phosphoethanolamine octadec-11-enoyl ⇌ H+ + Glycerophosphoethanolamine + octadecenoate | cytosol | 3.1.1.5 | WQG_RS00205 and WQG_RS00220 | -
Lysophospholipase L2 (2-acylglycerophosphoethanolamine, n-C14:0) | H2O + 2-Acyl-sn-glycero-3-phosphoethanolamine tetradecanoyl ⇌ H+ + Glycerophosphoethanolamine + Myristic acid | cytosol | 3.1.1.5 | WQG_RS00205 and WQG_RS00220 | -
Lysophospholipase L2 (2-acylglycerophosphoethanolamine, n-C18:0) | H2O + 2-Acyl-sn-glycero-3-phosphoethanolamine (n-C18:0) ⇌ H+ + Glycerophosphoethanolamine + ocdca | cytosol | 3.1.1.5 | WQG_RS00220 and WQG_RS00205 | -
Lysophospholipase L1 (2-acylglycerophosphoethanolamine, n-C14:0) (periplasm) | H2O + 1-Acyl-sn-glycero-3-phosphoethanolamine tetradecanoyl ⇌ H+ + Glycerophosphoethanolamine + Myristic acid | cytosol | 3.1.1.5 | WQG_RS00205 and WQG_RS00220 | -
sn-Glycero-3-phosphoethanolamine glycerophosphohydrolase | H2O + Glycerophosphoethanolamine → H+ + Glycerol-3-phosphate + Aminoethanol | cytosol | 3.1.4.2, 3.1.4.46 | WQG_RS08490 | -
Lysophospholipase L1 (2-acylglycerophosphoethanolamine, n-C16:0) (periplasm) | H2O + 1-Acyl-sn-glycero-3-phosphoethanolamine hexadecanoyl ⇌ H+ + Palmitate + Glycerophosphoethanolamine | cytosol | 3.1.1.5 | WQG_RS00205 and WQG_RS00220 | -
Lysophospholipase L1 (2-acylglycerophosphoglycerol, n-C16:0) (periplasm) | H2O + 1-Acyl-sn-glycero-3-phosphoglycerol hexadecanoyl ⇌ H+ + Palmitate + Glycerophosphoglycerol | cytosol | 3.1.1.5 | WQG_RS00205 and WQG_RS00220 | -
Lysophospholipase L2 (2-acylglycerophosphoglycerol, n-C16:0) | H2O + 2-Acyl-sn-glycero-3-phosphoglycerol hexadecanoyl ⇌ H+ + Palmitate + Glycerophosphoglycerol | cytosol | 3.1.1.5 | WQG_RS00220 and WQG_RS00205 | -
Lysophospholipase L1 (2-acylglycerophosphoglycerol, n-C18:0) (periplasm) | H2O + 1-Acyl-sn-glycero-3-phosphoglycerol octadecanoyl ⇌ H+ + ocdca + Glycerophosphoglycerol | cytosol | 3.1.1.5 | WQG_RS00220 and WQG_RS00205 | -
Lysophospholipase L2 (2-acylglycerophosphoglycerol, n-C18:0) | H2O + 2-Acyl-sn-glycero-3-phosphoglycerol octadecanoyl ⇌ H+ + ocdca + Glycerophosphoglycerol | cytosol | 3.1.1.5 | WQG_RS00205 and WQG_RS00220 | -
Lysophospholipase L1 (2-acylglycerophosphoglycerol, n-C14:1) (periplasm) | H2O + 1-Acyl-sn-glycero-3-phosphoglycerol tetradec-7-enoyl ⇌ H+ + Glycerophosphoglycerol + tetradecenoate | cytosol | 3.1.1.5 | WQG_RS00220 and WQG_RS00205 | -
Lysophospholipase L2 (2-acylglycerophosphoglycerol, n-C14:0) | H2O + 2-Acyl-sn-glycero-3-phosphoglycerol tetradecanoyl ⇌ H+ + Glycerophosphoglycerol + Myristic acid | cytosol | 3.1.1.5 | WQG_RS00220 and WQG_RS00205 | -
Lysophospholipase L2 (2-acylglycerophosphoglycerol, n-C18:1) | H2O + 2-Acyl-sn-glycero-3-phosphoglycerol octadec-11-enoyl ⇌ H+ + Glycerophosphoglycerol + octadecenoate | cytosol | 3.1.1.5 | WQG_RS00205 and WQG_RS00220 | -
Lysophospholipase L1 (2-acylglycerophosphoglycerol, n-C12:0) (periplasm) | H2O + 1-Acyl-sn-glycero-3-phosphoglycerol dodecanoyl ⇌ H+ + ddca + Glycerophosphoglycerol | cytosol | 3.1.1.5 | WQG_RS00205 and WQG_RS00220 | -
Lysophospholipase L1 (2-acylglycerophosphoglycerol, n-C14:0) (periplasm) | H2O + 1-Acyl-sn-glycero-3-phosphoglycerol tetradecanoyl ⇌ H+ + Glycerophosphoglycerol + Myristic acid | cytosol | 3.1.1.5 | WQG_RS00205 and WQG_RS00220 | -
Lysophospholipase L1 (2-acylglycerophosphoglycerol, n-C18:1) (periplasm) | H2O + 1-Acyl-sn-glycero-3-phosphoglycerol octadec-11-enoyl ⇌ H+ + Glycerophosphoglycerol + octadecenoate | cytosol | 3.1.1.5 | WQG_RS00205 and WQG_RS00220 | -
Lysophospholipase L2 (2-acylglycerophosphoglycerol, n-C16:1) | H2O + 2-Acyl-sn-glycero-3-phosphoglycerol hexadec-9-enoyl ⇌ H+ + Glycerophosphoglycerol + hexadecenoate | cytosol | 3.1.1.5 | WQG_RS00220 and WQG_RS00205 | -
Lysophospholipase L2 (2-acylglycerophosphoethanolamine, n-C16:1) | H2O + 2-Acyl-sn-glycero-3-phosphoethanolamine hexadec-9-enoyl ⇌ H+ + Glycerophosphoethanolamine + hexadecenoate | cytosol | 3.1.1.5 | WQG_RS00220 and WQG_RS00205 | -
Lysophospholipase L1 (2-acylglycerophosphoethanolamine, n-C14:1) (periplasm) | H2O + 1-Acyl-sn-glycero-3-phosphoethanolamine tetradec-7-enoyl ⇌ H+ + Glycerophosphoethanolamine + tetradecenoate | cytosol | 3.1.1.5 | WQG_RS00205 and WQG_RS00220 | -
1-tetradec-7-enoyl-sn-glycerol 3-phosphate O-acyltransferase (n-C14:1) | H+ + Tetradecenoyl-ACP + 1-tetradec-7-enoyl-sn-glycerol 3-phosphate → ACP + 1,2-ditetradec-7-enoyl-sn-glycerol 3-phosphate | cytosol | 2.3.1.51 | WQG_RS00675 and WQG_RS10555 | -
diacylglycerol kinase (n-C14:1) | ATP + 1,2-Diacyl-sn-glycerol ditetradec-7-enoyl ⇌ ADP + 1,2-ditetradec-7-enoyl-sn-glycerol 3-phosphate | cytosol | 2.7.1.107 | WQG_RS06280 | -
CDP-diacylglycerol synthetase (n-C14:1) | CTP + 1,2-ditetradec-7-enoyl-sn-glycerol 3-phosphate ⇌ PPi + H+ + CDP-1,2-ditetradec-7-enoylglycerol | cytosol | 2.7.7.41 | WQG_RS00680 and WQG_RS07285 | -
Phosphatidylserine syntase (n-C14:1) | L-Serine + CDP-1,2-ditetradec-7-enoylglycerol → CMP + 2 H+ + phosphatidylserine ditetradec-7-enoyl | cytosol | 2.7.8.8 | WQG_RS02920 | -
Phosphatidylserine decarboxylase (n-C14:1) | 2 H+ + phosphatidylserine ditetradec-7-enoyl ⇌ CO2 + phosphatidylethanolamine ditetradec-7-enoyl | cytosol | 4.1.1.65 | WQG_RS10245 | -
1-octadecanoyl-sn-glycerol 3-phosphate O-acyltransferase (n-C18:0) | 2 H+ + Octadecanoyl-ACP + 1-octadecanoyl-sn-glycerol 3-phosphate → ACP + 1,2-dioctadecanoyl-sn-glycerol 3-phosphate | cytosol | 2.3.1.51 | WQG_RS00675 and WQG_RS10555 | -
CDP-diacylglycerol synthetase (n-C18:0) | CTP + 1,2-dioctadecanoyl-sn-glycerol 3-phosphate ⇌ PPi + H+ + CDP-1,2-dioctadecanoylglycerol | cytosol | 2.7.7.41 | WQG_RS00680 and WQG_RS07285 | -
Phosphatidylserine syntase (n-C18:0) | L-Serine + CDP-1,2-dioctadecanoylglycerol → CMP + 2 H+ + phosphatidylserine dioctadecanoyl | cytosol | 2.7.8.8 | WQG_RS02920 | -
Phosphatidylserine decarboxylase (n-C18:0) | 2 H+ + phosphatidylserine dioctadecanoyl ⇌ CO2 + phosphatidylethanolamine dioctadecanoyl | cytosol | 4.1.1.65 | WQG_RS10245 | -
diacylglycerol kinase (n-C18:0) | ATP + 1,2-Diacyl-sn-glycerol dioctadecanoyl ⇌ ADP + 1,2-dioctadecanoyl-sn-glycerol 3-phosphate | cytosol | 2.7.1.107 | WQG_RS06280 | -
sn-Glycero-3-phosphocholine glycerophosphohydrolase | H2O + Glycerophosphocholine → H+ + Glycerol-3-phosphate + Choline | cytosol | 3.1.4.2, 3.1.4.46 | WQG_RS08490 | -
Lysophospholipase L2 (2-acylglycerophosphoglycerol, n-C14:1) | H2O + 2-Acyl-sn-glycero-3-phosphoglycerol tetradec-7-enoyl → H+ + Glycerophosphoglycerol + tetradecenoate | cytosol | 3.1.1.5 | WQG_RS00205 and WQG_RS00220 | -
Lysophospholipase L2 (2-acylglycerophosphoethanolamine, n-C14:1) | H2O + 2-Acyl-sn-glycero-3-phosphoethanolamine tetradec-7-enoyl → H+ + Glycerophosphoethanolamine + tetradecenoate | cytosol | 3.1.1.5 | WQG_RS00220 and WQG_RS00205 | -
Lysophospholipase L1 (2-acylglycerophosphoethanolamine, n-C18:0) (periplasm) | H2O + H+ + L-2-Lysophosphatidylethanolamine → Glycerophosphoethanolamine + ocdca | cytosol | 3.1.1.5 | WQG_RS00220 and WQG_RS00205 | -
Lysophospholipase L2 (2-acylglycerophosphotidate, n-C14:1) | H2O + 2-tetradec-7-enoyl-sn-glycerol 3-phosphate → 2 H+ + Glycerol-3-phosphate + tetradecenoate | cytosol | 3.1.1.5 | WQG_RS00220 and WQG_RS00205 | -

Genes: WQG_RS00205, WQG_RS00220, WQG_RS00675, WQG_RS10555, WQG_RS06280, WQG_RS00680, WQG_RS07285, WQG_RS02920, WQG_RS08490, WQG_RS10245, WQG_RS09045, WQG_RS07305, WQG_RS02590, WQG_RS07445, WQG_RS02225, WQG_RS00950, WQG_RS00670, WQG_RS03460, WQG_RS08500, WQG_RS08495, WQG_RS02150

Subsystem: Glycerophospholipid metabolism